One subsystem of SRR9220223.asm1 (Gibbons-Lab/2021_microbiome_course_data), a genome-scale metabolic model of an organism or community that the file does not name: 22 reactions and 28 genes.
The model file names no subsystems; reactions are grouped by the subsystem or pathway that their identifiers have in BiGG, VMH, KEGG or MetaCyc, so a group may be only a fragment of its pathway.

reaction | equation | compartment | EC | gene rule | PMID
Alkaline phosphatase (Dihydroneopterin) | 2-Amino-4-hydroxy-6-(erythro-1,2,3-trihydroxypropyl)dihydropteridine triphosphate + 3 H2O -> Dihydroneopterin + 2 H+ + 3 Phosphate | cytosol | - | k141_263_35 | -
GTP cyclohydrolase II | GTP + 3 H2O -> 2 5 Diamino 6 hydroxy 4 5 phosphoribosylamino pyrimidine + Formate + 2 H+ + Diphosphate | cytosol | - | k141_71_32 | -
ATP:GTP 3'-diphosphotransferase | ATP + GTP -> AMP + Guanosine 3'-diphosphate 5'-triphosphate + H+ | cytosol | 2.7.6.5 | k141_321_15 | -
Hydroxymethylpyrimidine kinase (ATP) | 4-Amino-5-hydroxymethyl-2-methylpyrimidine + ATP -> 4-Amino-2-methyl-5-phosphomethylpyrimidine + ADP + H+ | cytosol | - | k141_258_6 | -
6-hydroxymethyl-dihydropterin pyrophosphokinase | 6-hydroxymethyl dihydropterin + ATP -> 6-hydroxymethyl-dihydropterin pyrophosphate + AMP + H+ | cytosol | - | k141_38_9 | -
Lipoate-ATP adenylate transferase | ATP + H+ + Lipoate -> Lipoyl-AMP + Diphosphate | cytosol | - | k141_176_26 | -
Nicotinamide ribonucleotide phosphohydrolase | H2O + NMN -> Phosphate + N Ribosylnicotinamide | cytosol | - | k141_25_46 | -
Purine-nucleoside phosphorylase | Phosphate + N Ribosylnicotinamide <-> Nicotinamide + Alpha-D-Ribose 1-phosphate + H+ | cytosol | - | k141_176_28 | -
Nucleotide phosphatase | Nicotinate D-ribonucleoside + Phosphate <-> Nicotinate + Alpha-D-Ribose 1-phosphate + H+ | cytosol | - | k141_176_28 | -
Pantothenate synthase | Beta-Alanine + ATP + (R)-Pantoate -> AMP + (R)-Pantothenate + Diphosphate + H+ | cytosol | - | k141_281_3 | -
Phosphopantothenate-cysteine ligase | D-4'-Phosphopantothenate + CTP + L-Cysteine -> N-((R)-4-Phosphopantothenoyl)-L-cysteine + CMP + Diphosphate + H+ | cytosol | - | k141_321_27 | -
Pyridoxal kinase | ATP + Pyridoxal -> ADP + Pyridoxal 5'-phosphate + H+ | cytosol | - | k141_258_6 | -
Riboflavin synthase | 4-(1-D-Ribitylamino)-5-aminouracil + 3,4-dihydroxy-2-butanone 4-phosphate -> 6,7-Dimethyl-8-(1-D-ribityl)lumazine + 2 H2O + Phosphate | cytosol | - | k141_245_32 | -
Staphyloferrin A Mediated Iron Acquisition | Fe2+ + Staphyloferrin A <-> Iron bound extracellular staphyloferrin A | extracellular space | - | k141_243_38 and k141_243_40 and k141_71_50 | -
Staphyloferrin B Mediated Iron Acquisition | Fe2+ + Staphyloferrin B <-> Iron bound extracellular staphyloferrin B | extracellular space | - | k141_243_38 and k141_243_40 and k141_71_50 | -
Superoxide dismutase | 2 Superoxide anion + 2 H+ -> Hydrogen peroxide + O2 | cytosol | - | k141_25_9 | -
Hydrogen peroxide reductase (thioredoxin) | Hydrogen peroxide + Reduced thioredoxin -> 2 H2O + Oxidized thioredoxin | cytosol | 1.11.1.15, 1.11.1.16 | k141_140_19 or k141_243_22 or k141_99_16 or (k141_140_19 and k141_243_22) or (k141_151_23 and k141_229_16) or (k141_151_23 and k141_307_63) or (k141_151_23 and k141_99_16) or (k141_243_22 and k141_99_16) or (k141_243_21 and k141_243_22 and k141_307_63) or (k141_243_21 and k141_243_22 and k141_99_16) | -
Thiazole phosphate synthesis | ATP + L-Cysteine + 1-deoxy-D-xylulose 5-phosphate + L-Tyrosine -> 4-Hydroxy-benzyl alcohol + 4-Methyl-5-(2-phosphoethyl)-thiazole + L-Alanine + AMP + CO2 + H2O + Diphosphate + H+ | cytosol | - | k141_307_9 | -
Uroporphyrinogen methyltransferase | 2 S-Adenosyl-L-methionine + Uroporphyrinogen III -> 2 S-Adenosyl-L-homocysteine + Dihydrosirohydrochlorin + H+ | cytosol | - | k141_185_31 | -
Glycine-cleavage complex | GcvH N6-(lipoyl)lysine + Glycine + H+ -> CO2 + S-Aminomethyldihydrolipoylprotein (gcvH) | cytosol | - | k141_150_22 and k141_150_23 | -
Glycine cleavage complex | S-Aminomethyldihydrolipoylprotein (gcvH) + 5,6,7,8-Tetrahydrofolate -> Dihydrolipolprotein (gcvH) + 5,10-Methylenetetrahydrofolate + Ammonium | cytosol | - | k141_150_21 and k141_150_22 | -
Glycine-cleavage complex | Dihydrolipolprotein (gcvH) + NAD+ <-> GcvH N6-(lipoyl)lysine + H+ + NADH | cytosol | - | k141_150_22 and k141_281_21 | -

Genes: k141_263_35, k141_150_22, k141_150_23, k141_150_21, k141_281_21, k141_71_32, k141_321_15, k141_258_6, k141_38_9, k141_176_26, k141_25_46, k141_176_28, k141_281_3, k141_321_27, k141_245_32, k141_243_38, k141_243_40, k141_71_50, k141_25_9, k141_140_19, k141_243_22, k141_99_16, k141_151_23, k141_229_16, k141_307_63, k141_243_21, k141_307_9, k141_185_31

Subsystem: Cofactor and Prosthetic Group Metabolism